Cardiolipin Biosynthesis CL(14:0/14:1(9Z)/18:0/26:1(11Z)) (PW008610)

Organism: Saccharomyces cerevisiae S288C
Source: YMDB

Reactions of these enzymes among the pathway's metabolites
1. PA(14:0/14:1(9Z)) + Hydrogen Ion + Cytidine triphosphate => Pyrophosphate + CDP-DG(14:0/14:1(9Z)); enzyme: Phosphatidate cytidylyltransferase (CDS1), Phosphatidate cytidylyltransferase, mitochondrial (TAM41)
2. CDP-DG(14:0/14:1(9Z)) + Glycerol 3-phosphate => PGP(16:0/16:0) + Hydrogen Ion + Cytidine monophosphate; enzyme: CDP-diacylglycerol--glycerol-3-phosphate 3-phosphatidyltransferase (PGS1)
3. PGP(16:0/16:0) + water => phosphate + PG(16:0/16:0); enzyme: Phosphatidylglycerophosphatase GEP4, mitochondrial (GEP4)
4. PG(16:0/16:0) + CDP-DG(18:0/26:1(11Z)) => Cytidine monophosphate + Hydrogen Ion + CL(14:0/14:1(9Z)/18:0/26:1(11Z)); enzyme: Cardiolipin synthase (CRD1)
5. CL(14:0/14:1(9Z)/18:0/26:1(11Z)) => 1-MLCL(0:0/14:0/14:1(9Z)/18:0); enzyme: Cld1p (N1P9W4)
6. 2-MLCL(14:0/14:1(9Z)/18:0/0:0) => CL(14:0/14:1(9Z)/18:0/26:1(11Z)); enzyme: Taz1p (N1NWI7)

Proteins
Probable 1-acyl-sn-glycerol-3-phosphate acyltransferase (SLC1, YDL052C, P33333); Glycerol-3-phosphate O-acyltransferase 1 (GPT1, YBL011W, P32784); Glycerol-3-phosphate O-acyltransferase 2 (GPT2, YKR067W, P36148); Lysophospholipid acyltransferase (ALE1, YOR175C, Q08548); CDP-diacylglycerol--glycerol-3-phosphate 3-phosphatidyltransferase (PGS1, YCL004W, P25578); Phosphatidate cytidylyltransferase (CDS1, YBR029C, P38221); Cardiolipin synthase (CRD1, YDL142C, Q07560); Lipase 5 (TGL5, YOR081C, Q12043); Lipase 4 (TGL4, YKR089C, P36165); Phosphatidylglycerophosphatase GEP4, mitochondrial (GEP4, YHR100C, P38812); Taz1p (N1NWI7); Cld1p (N1P9W4); Mitochondrial distribution and morphology protein 35 (MDM35, YKL053C-A, O60200); Mitochondrial distribution and morphology protein 10 (MDM10, YAL010C, P18409); Maintenance of mitochondrial morphology protein 1 (MMM1, YLL006W, P41800); Mitochondrial distribution and morphology protein 34 (MDM34, YGL219C, P53083); Phosphatidate cytidylyltransferase, mitochondrial (TAM41, YGR046W, P53230); Protein UPS1, mitochondrial (UPS1, YLR193C, Q05776); Lysophosphatidic acid:oleoyl-CoA acyltransferase 1 (LOA1, YPR139C, Q06508); Mitochondrial distribution and morphology protein 12 (MDM12, YOL009C, Q92328)

Metabolites
Coenzyme A; Glycerol 3-phosphate; Pyrophosphate; LPA(16:0/0:0); Cytidine triphosphate; Palmityl-CoA; Dihydroxyacetone phosphate; Cytidine monophosphate; NADPH; NADP; hexadec-2-enoyl-CoA; palmitoyl-CoA; hydron; water; phosphate; PA(16:0/16:1(9Z)); CL(14:0/14:1(9Z)/18:0/26:1(11Z)); 1-MLCL(0:0/14:0/14:1(9Z)/18:0); 2-MLCL(14:0/14:1(9Z)/18:0/0:0); CDP-DG(14:0/14:1(9Z)); CDP-DG(18:0/26:1(11Z)); PA(14:0/14:1(9Z)); PGP(16:0/16:0); PG(16:0/16:0); Glycerone phosphate